Lactobacillus pentosus MP-10 (Tjmoutinho/Lactobacillus): Glycolysis / Gluconeogenesis
Organism: Lactiplantibacillus pentosus
21 reactions and 44 genes.
The model file names no subsystems; reactions are grouped by the subsystem or pathway that their identifiers have in BiGG, VMH, KEGG or MetaCyc, so a group may be only a fragment of its pathway.

- ATP + Oxaloacetate → ADP + CO2 + Phosphoenolpyruvate in the cytosol. ATP:oxaloacetate carboxy-lyase (transphosphorylating;phosphoenolpyruvate-forming) (EC 4.1.1.49), encoded by 1028490_._4_._peg_._3438.
- Oxaloacetate + ITP ⇌ CO2 + Phosphoenolpyruvate + IDP in the cytosol. ITP:oxaloacetate carboxy-lyase (adding ITP; phosphoenolpyruvate-forming) (EC 4.1.1.32), encoded by 1028490_._4_._peg_._1824.
- ATP + Pyruvate ⇌ ADP + Phosphoenolpyruvate + H+ in the cytosol. ATP:pyruvate 2-O-phosphotransferase (EC 2.7.1.40), encoded by 1028490_._4_._peg_._2076.
- 2-Phospho-D-glycerate ⇌ H2O + Phosphoenolpyruvate in the cytosol. 2-phospho-D-glycerate hydro-lyase (phosphoenolpyruvate-forming) (EC 4.2.1.11), encoded by 1028490_._4_._peg_._1013.
- H2O + Salicin-6P → beta-D-Glucose 6-phosphate + Saligenin in the cytosol. Salicin 6-phosphate glucohydrolase (EC 3.2.1.86), encoded by (1028490_._4_._peg_._2870 or 1028490_._4_._peg_._2871 or 1028490_._4_._peg_._3078 or 1028490_._4_._peg_._3185 or 1028490_._4_._peg_._3234 or 1028490_._4_._peg_._3550 or 1028490_._4_._peg_._3557 or 1028490_._4_._peg_._3558 or 1028490_._4_._peg_._3659 or 1028490_._4_._peg_._656) or (1028490_._4_._peg_._2870 or 1028490_._4_._peg_._2871 or 1028490_._4_._peg_._3078 or 1028490_._4_._peg_._3185 or 1028490_._4_._peg_._3234 or 1028490_._4_._peg_._3550 or 1028490_._4_._peg_._3557 or 1028490_._4_._peg_._3558 or 1028490_._4_._peg_._3659 or 1028490_._4_._peg_._656).
- beta-D-Glucose 6-phosphate ⇌ D-fructose-6-phosphate in the cytosol. beta-D-Glucose 6-phosphate ketol-isomerase (EC 5.3.1.9), encoded by 1028490_._4_._peg_._2601.
- ATP + beta-D-Glucose ⇌ ADP + H+ + beta-D-Glucose 6-phosphate in the cytosol. ATP:beta-D-glucose 6-phosphotransferase (EC 2.7.1.1, 2.7.1.2), encoded by 1028490_._4_._peg_._1783.
- D-glucose-6-phosphate ⇌ beta-D-Glucose 6-phosphate in the cytosol. alpha-D-Glucose 6-phosphate ketol-isomerase (EC 5.1.3.15, 5.3.1.9), encoded by 1028490_._4_._peg_._2601.
- NAD + Phosphate + Glyceraldehyde3-phosphate ⇌ NADH + H+ + 1,3-Bisphospho-D-glycerate in the cytosol. D-Glyceraldehyde-3-phosphate:NAD+ oxidoreductase(phosphorylating) (EC 1.2.1.12, 1.2.1.59), encoded by 1028490_._4_._peg_._1010.
- ATP + 3-Phosphoglycerate ⇌ ADP + 1,3-Bisphospho-D-glycerate in the cytosol. ATP:3-phospho-D-glycerate 1-phosphotransferase (EC 2.7.2.3), encoded by 1028490_._4_._peg_._1011.
- Oxaloacetate + GTP → CO2 + GDP + Phosphoenolpyruvate in the cytosol. GTP:oxaloacetate carboxy-lyase (adding GTP;phosphoenolpyruvate-forming) (EC 4.1.1.32), encoded by 1028490_._4_._peg_._1824.
- NAD + L-Lactate ⇌ NADH + Pyruvate + H+ in the cytosol. (S)-Lactate:NAD+ oxidoreductase (EC 1.1.1.27), encoded by (1028490_._4_._peg_._1289 or 1028490_._4_._peg_._1431 or 1028490_._4_._peg_._2478 or 1028490_._4_._peg_._589 or 1028490_._4_._peg_._65 or 1028490_._4_._peg_._69 or 1028490_._4_._peg_._744) or (1028490_._4_._peg_._1289 or 1028490_._4_._peg_._1431 or 1028490_._4_._peg_._2478 or 1028490_._4_._peg_._589 or 1028490_._4_._peg_._65 or 1028490_._4_._peg_._69 or 1028490_._4_._peg_._744).
- Pyruvate + TPP + H+ → CO2 + 2-Hydroxyethyl-ThPP in the cytosol. pyruvate:thiamin diphosphate acetaldehydetransferase (decarboxylating) (EC 1.2.4.1, 2.2.1.6, 4.1.1.1), encoded by 1028490_._4_._peg_._1200 or (1028490_._4_._peg_._2291 and 1028490_._4_._peg_._2292).
- Lipoamide + 2-Hydroxyethyl-ThPP ⇌ TPP + S-Acetyldihydrolipoamide in the cytosol. 2-(alpha-Hydroxyethyl)thiamine diphosphate:lipoamide (EC 1.2.4.1), encoded by 1028490_._4_._peg_._2291 and 1028490_._4_._peg_._2292.
- Acetyl-CoA + Dihydrolipoamide ⇌ CoA + S-Acetyldihydrolipoamide in the cytosol. acetyl-CoA:enzyme N6-(dihydrolipoyl)lysine S-acetyltransferase (EC 2.3.1.12), encoded by 1028490_._4_._peg_._2290.
- Glyceraldehyde3-phosphate ⇌ Glycerone-phosphate in the cytosol. D-glyceraldehyde-3-phosphate aldose-ketose-isomerase (EC 5.3.1.1), encoded by 1028490_._4_._peg_._1012.
- H2O + Arbutin-6P → Quinol + beta-D-Glucose 6-phosphate in the cytosol. Arbutin 6-phosphate glucohydrolase (EC 3.2.1.86), encoded by (1028490_._4_._peg_._2870 or 1028490_._4_._peg_._2871 or 1028490_._4_._peg_._3078 or 1028490_._4_._peg_._3185 or 1028490_._4_._peg_._3234 or 1028490_._4_._peg_._3550 or 1028490_._4_._peg_._3557 or 1028490_._4_._peg_._3558 or 1028490_._4_._peg_._3659 or 1028490_._4_._peg_._656) or (1028490_._4_._peg_._2870 or 1028490_._4_._peg_._2871 or 1028490_._4_._peg_._3078 or 1028490_._4_._peg_._3185 or 1028490_._4_._peg_._3234 or 1028490_._4_._peg_._3550 or 1028490_._4_._peg_._3557 or 1028490_._4_._peg_._3558 or 1028490_._4_._peg_._3659 or 1028490_._4_._peg_._656).
- 2-Phospho-D-glycerate ⇌ 3-Phosphoglycerate in the cytosol. 2-Phospho-D-glycerate 2,3-phosphomutase (EC 5.4.2.1, 5.4.2.11, 5.4.2.12), encoded by 1028490_._4_._peg_._3218 or 1028490_._4_._peg_._877.
- NAD + Ethanol ⇌ NADH + H+ + Acetaldehyde in the cytosol. Ethanol:NAD+ oxidoreductase (EC 1.1.1.1, 1.1.1.71), encoded by (1028490_._4_._peg_._1866 or 1028490_._4_._peg_._2022 or 1028490_._4_._peg_._3111 or 1028490_._4_._peg_._3200 or 1028490_._4_._peg_._3700 or 1028490_._4_._peg_._559) or (1028490_._4_._peg_._1866 or 1028490_._4_._peg_._2022 or 1028490_._4_._peg_._3111 or 1028490_._4_._peg_._3200 or 1028490_._4_._peg_._3700 or 1028490_._4_._peg_._559).
- Glucose-1-phosphate ⇌ D-glucose-6-phosphate in the cytosol. alpha-D-Glucose 1-phosphate 1,6-phosphomutase (EC 5.4.2.2, 5.4.2.5), encoded by 1028490_._4_._peg_._984 or (1028490_._4_._peg_._213 or 1028490_._4_._peg_._274).
- D-Glucose ⇌ beta-D-Glucose in the cytosol. D-glucose 1-epimerase (EC 5.1.3.3), encoded by 1028490_._4_._peg_._1046 or 1028490_._4_._peg_._1931 or 1028490_._4_._peg_._3504.